AGORA2 Lactobacillus crispatus MV 1A US: Flavonoid, isoflavonoid, and polyphenol metabolism
Organism: Lactobacillus crispatus MV 1A US
17 reactions and 20 genes.
Reactions are grouped by the subsystem they have in other AGORA2 strains.

reaction | equation | compartment | EC | gene rule | PMID
AMZMT: S-Adenosyl-L-methionine:zymosterol C-methyltransferase | S-Adenosyl-L-methionine + zymosterol <=> S-Adenosyl-L-homocysteine + Fecosterol + proton | cytoplasm | - | HMPREF0507_RS10860 or WP_005720292.1 | -
CARTNLMT: S-Adenosyl-L-methionine: Cycloartenol Methyltransferase | S-Adenosyl-L-methionine + Cycloartenol <=> 24-Methylenecycloartanol + S-Adenosyl-L-homocysteine + proton | cytoplasm | - | HMPREF0507_RS10860 or WP_005720292.1 | -
SMTHFMT: S-Adenosyl-L-methionine:5,7,4-trihydroxyflavone 4-O-methyltransferase | S-Adenosyl-L-methionine + Apigenin <=> Acacetin + S-Adenosyl-L-homocysteine + proton | cytoplasm | - | WP_005722013.1 or HMPREF0507_RS05795 | -
HCCOAHCLT: hydroxycinnamoyl-CoA:anthocyanidin 3,5-diglucoside 5-O-glucoside-6-O-hydroxycinnamoyltransferase | Caffeoyl-CoA + Pelargonidin 3,5-di-beta-D-glucoside <=> Coenzyme A + proton + Pelargonidin 3-glucoside 5-caffeoylglucoside | cytoplasm | - | HMPREF0507_RS09495 | -
HCCOAHCMLT: hydroxycinnamoyl-CoA:anthocyanidin 3,5-diglucoside 5-O-glucoside-6-O-hydroxycinnamoyltransferase | Caffeoyl-CoA + Delphinidin 3,5-diglucoside <=> Coenzyme A + Delphinidin 3-glucoside 5-caffoyl-glucoside + proton | cytoplasm | - | HMPREF0507_RS09495 | -
HCCOAHCT: hydroxycinnamoyl-CoA:anthocyanidin 3,5-diglucoside 5-O-glucoside-6-O-hydroxycinnamoyltransferase | 4-coumaroyl-CoA(4-) + Pelargonidin 3,5-di-beta-D-glucoside <=> Pelargonidin 3-O-beta-D-glucoside 5-O-(6-coumaroyl-beta-D-glucoside) + Coenzyme A | cytoplasm | - | HMPREF0507_RS09495 | -
HCLCOAHCT: hydroxycinnamoyl-CoA:anthocyanidin 3,5-diglucoside 5-O-glucoside-6-O-hydroxycinnamoyltransferase | 4-coumaroyl-CoA(4-) + Delphinidin 3,5-diglucoside <=> Delphinidin 3-O-beta-D-glucoside 5-O-(6-coumaroyl-beta-D-glucoside) + Coenzyme A | cytoplasm | - | HMPREF0507_RS09495 | -
HCMLCOAHCLT: hydroxycinnamoyl-CoA:anthocyanidin 3,5-diglucoside 5-O-glucoside-6-O-hydroxycinnamoyltransferase | Caffeoyl-CoA + Cyanin <=> Cyanidin 3-glucoside 5-caffeoylglucoside + Coenzyme A + proton | cytoplasm | - | HMPREF0507_RS09495 | -
HCMLCOAHCT: hydroxycinnamoyl-CoA:anthocyanidin 3,5-diglucoside 5-O-glucoside-6-O-hydroxycinnamoyltransferase | 4-coumaroyl-CoA(4-) + Cyanin <=> Cyanidin 3-O-beta-D-glucoside 5-O-(6-coumaroyl-beta-D-glucoside) + Coenzyme A | cytoplasm | - | HMPREF0507_RS09495 | -
MBFRLAAH: 4-Methylumbelliferyl-acetate acylhydrolase | 4-Methylumbelliferyl acetate + Water <=> Acetate + proton + Hymecromone | cytoplasm | - | WP_005721706.1 | -
MNDLTOR: (R)-mandelate:NAD+ 2-oxidoreductase | Nicotinamide adenine dinucleotide + (R)-Mandelate <=> Benzoylformate + proton + Nicotinamide adenine dinucleotide - reduced | cytoplasm | - | WP_005718906.1 or HMPREF0507_RS00450 | -
RCTRNLOR: (R)-(+)-Citronellal:NAD+ Oxidoreductase | Water + Nicotinamide adenine dinucleotide + (R)-(+)-Citronellal <=> Citronellate + 2 proton + Nicotinamide adenine dinucleotide - reduced | cytoplasm | - | WP_005718906.1 or HMPREF0507_RS00450 | -
SCTRNLOR: (S)-(-)-Citronellal:NAD+ Oxidoreductase | Water + Nicotinamide adenine dinucleotide + (S)-3,7-Dimethyloct-6-enal <=> Citronellate + 2 proton + Nicotinamide adenine dinucleotide - reduced | cytoplasm | - | WP_005718906.1 or HMPREF0507_RS00450 | -
TMCOR: thiomorpholine-3-carboxylate:NADP+ 5,6-oxidoreductase | Nicotinamide adenine dinucleotide phosphate + Thiomorpholine 3-carboxylate <=> 3,4-Dehydrothiomorpholine-3-carboxylate + proton + Nicotinamide adenine dinucleotide phosphate - reduced | cytoplasm | - | WP_005720958.1 or E6A57_RS09195 | -
TMRPNCOR: thiomorpholine-3-carboxylate:NAD+ 5,6-oxidoreductase | Nicotinamide adenine dinucleotide + Thiomorpholine 3-carboxylate <=> 3,4-Dehydrothiomorpholine-3-carboxylate + proton + Nicotinamide adenine dinucleotide - reduced | cytoplasm | - | WP_005720958.1 or E6A57_RS09195 | -
VXNTHNNI: violaxanthin-neoxanthin isomerase (epoxide-opening) | Violaxanthin <=> Neoxanthin | cytoplasm | - | E6A57_RS02585 or WP_005720406.1 or WP_005718091.1 or HMPREF0507_RS08780 or WP_005721796.1 or WP_005718864.1 or HMPREF0507_RS09675 or HMPREF0507_RS02485 or WP_005728581.1 or WP_005719217.1 | -
VXTHNNXI: violaxanthin-neoxanthin isomerase (epoxide-opening) | 9-cis-Neoxanthin <=> 9-cis-Violaxanthin | cytoplasm | - | HMPREF0507_RS08780 or WP_005721796.1 or HMPREF0507_RS09675 or WP_005718864.1 or HMPREF0507_RS02485 or WP_005719217.1 or WP_005728581.1 or E6A57_RS02585 or WP_005720406.1 or WP_005718091.1 | -